De Novo Triacylglycerol Biosynthesis TG(22:0/15:0/10:0) (SMP0108425, PW109467)

Organism: Bos taurus
Category: Metabolic

Description
A triglyceride (TG, triacylglycerol, TAG, or triacylglyceride) is an ester derived from glycerol and three fatty acids. Triglycerides are the main constituents of body fat in humans and other animals, as well as vegetable fat. They are also present in the blood to enable the bidirectional transference of adipose fat and blood glucose from the liver, and are a major component of human skin oils (Wikipedia). De novo biosynthesis of triglycerides is also known as the phosphatidic acid pathway, and it is mainly associated with the liver and adipose tissue. All membrane-localized enzymes are coloured dark green in the image. First, dihydroxyacetone phosphate (or glycerone phosphate) from glycolysis is used by the cytosolic enzyme glycerol-3-phosphate dehydrogenase [NAD(+)] to synthesize sn-glycerol 3-phosphate. Second, the mitochondrial outer membrane enzyme glycerol-3-phosphate acyltransferase esterifies an acyl-group to the sn-1 position of sn-glycerol 3-phosphate to form 1-acyl-sn-glycerol 3-phosphate (lysophosphatidic acid or LPA). The next three steps are localized to the endoplasmic reticulum membrane. The enzyme 1-acyl-sn-glycerol-3-phosphate acyltransferase converts LPA into phosphatidic acid (1,2-diacyl-sn-glycerol 3-phosphate) by esterifying an acyl-group to the sn-2 position of the glycerol backbone. Next, magnesium-dependent phosphatidate phosphatase catalyzes the conversion of phosphatidic acid into diacylglycerol. Last, the enzyme diacylglycerol O-acyltransferase synthesizes triacylglycerol from diacylglycerol and a fatty acyl-CoA.

Steps
1. NADH + Dihydroxyacetone phosphate + Hydrogen Ion => NAD + Glycerol 3-phosphate; catalysed by Glycerol-3-phosphate dehydrogenase [NAD(+)], cytoplasmic (GPD1)
2. Docosanoyl-CoA + Glycerol 3-phosphate => Coenzyme A + LPA(22:0/0:0); catalysed by Dihydroxyacetone phosphate acyltransferase (GNPAT)
3. Transport: LPA(22:0/0:0) [Mitochondrial Outer Membrane] => LPA(22:0/0:0) [Endoplasmic Reticulum Membrane]
4. Pentadecanoyl-CoA + LPA(22:0/0:0) => Coenzyme A + PA(22:0/15:0); catalysed by 1-acyl-sn-glycerol-3-phosphate acyltransferase alpha (AGPAT1)
5. Water + PA(22:0/15:0) => DG(22:0/15:0/0:0) + Phosphate; catalysed by Lipin 1 (LPIN1)
6. DG(22:0/15:0/0:0) + Decanoyl-CoA => Coenzyme A + TG(22:0/15:0/10:0); catalysed by Diacylglycerol O-acyltransferase 1 (DGAT1)

Linked pathways
Glycolysis via Dihydroxyacetone phosphate

Proteins
Glycerol-3-phosphate dehydrogenase [NAD(+)], cytoplasmic (GPD1, Q5EA88); Dihydroxyacetone phosphate acyltransferase (GNPAT, A4IF87); Lipin 1 (LPIN1, E1BPE8); Diacylglycerol O-acyltransferase 1 (DGAT1, Q8MK44); 1-acyl-sn-glycerol-3-phosphate acyltransferase alpha (AGPAT1, Q95JH2)

Metabolites
Coenzyme A; DG(22:0/15:0/0:0); Decanoyl-CoA; Dihydroxyacetone phosphate; Docosanoyl-CoA; Glycerol 3-phosphate; Hydrogen Ion; LPA(22:0/0:0); NAD; NADH; PA(22:0/15:0); Pentadecanoyl-CoA; Phosphate; TG(22:0/15:0/10:0); Water